De Novo Triacylglycerol Biosynthesis TG(14:0/20:0/18:1(9Z)) (SMP0151084)

Organism: Bos taurus
Category: Metabolite Pathway / Metabolic
Propagated by homology from SMP0016312

Description
A triglyceride (TG, triacylglycerol, TAG, or triacylglyceride) is an ester derived from glycerol and three fatty acids. Triglycerides are the main constituents of body fat in humans and other animals, as well as vegetable fat. They are also present in the blood to enable the bidirectional transference of adipose fat and blood glucose from the liver, and are a major component of human skin oils. (Wikipedia) De novo biosynthesis of triglycerides is also known as the phosphatidic acid pathway, and it is mainly associated with the liver and adipose tissue. All membrane-localized enzymes are coloured dark green in the image. First, dihydroxyacetone phosphate (or glycerone phosphate) from glycolysis is used by the cytosolic enzyme glycerol-3-phosphate dehydrogenase [NAD(+)] to synthesize sn-glycerol 3-phosphate. Second, the mitochondrial outer membrane enzyme glycerol-3-phosphate acyltransferase esterifies an acyl-group to the sn-1 position of sn-glycerol 3-phosphate to form 1-acyl-sn-glycerol 3-phosphate (lysophosphatidic acid or LPA). The next three steps are localized to the endoplasmic reticulum membrane. The enzyme 1-acyl-sn-glycerol-3-phosphate acyltransferase converts LPA into phosphatidic acid (1,2-diacyl-sn-glycerol 3-phosphate) by esterifying an acyl-group to the sn-2 position of the glycerol backbone. Next, magnesium-dependent phosphatidate phosphatase catalyzes the conversion of phosphatidic acid into diacylglycerol. Last, the enzyme diacylglycerol O-acyltransferase synthesizes triacylglycerol from diacylglycerol and a fatty acyl-CoA.

Proteins
Glycerol-3-phosphate dehydrogenase [NAD(+)], cytoplasmic (GPD1, Q5EA88)

Metabolites
Coenzyme A; DG(14:0/20:0/0:0); Dihydroxyacetone phosphate; Eicosanoyl-CoA; Glycerol 3-phosphate; Hydrogen Ion; LysoPA(14:0/0:0); NAD; NADH; Oleoyl-CoA; PA(14:0/20:0); Phosphate; Tetradecanoyl-CoA ; TG(14:0/20:0/18:1(9Z)); Water

Reactions among these elements
1. Dihydroxyacetone phosphate + NADH => Glycerol 3-phosphate + NAD; catalysed by Glycerol-3-phosphate dehydrogenase [NAD(+)], cytoplasmic (GPD1)
2. Tetradecanoyl-CoA  + Glycerol 3-phosphate => Coenzyme A + LysoPA(14:0/0:0); catalysed by Glycerol-3-phosphate acyltransferase (GNPAT), glycerol-3-phosphate acyltransferase
3. LysoPA(14:0/0:0) + Eicosanoyl-CoA => Coenzyme A + PA(14:0/20:0); catalysed by 1-Acyl-sn-glycerol-3-phosphate acyltransferase (AGPAT1)
4. PA(14:0/20:0) + Water => DG(14:0/20:0/0:0) + Phosphate; catalysed by Phosphatidate phosphatase
5. DG(14:0/20:0/0:0) + Oleoyl-CoA => TG(14:0/20:0/18:1(9Z)) + Coenzyme A; catalysed by Diacylglycerol O-acyltransferase

References
PMID 16305752, PMID 16276094, PMID 11860120, PMID 19393038, PMID 11827942, PMID 12077321